Cardiolipin Biosynthesis CL(22:5(7Z,10Z,13Z,16Z,19Z)/22:5(7Z,10Z,13Z,16Z,19Z)/18:1(9Z)/16:0) (SMP0255399)

Organism: Homo sapiens
Category: Metabolite Pathway / Metabolic

Summary
Cardiolipin (CL) is an important component of the inner mitochondrial membrane where it constitutes about 20% of the total lipid composition. It is essential for the optimal function of numerous enzymes that are involved in mitochondrial energy metabolism (Wikipedia). Cardiolipin biosynthesis occurs mainly in the mitochondria, but there also exists an alternative synthesis route for CDP-diacylglycerol that takes place in the endoplasmic reticulum. This second route may supplement this pathway. All membrane-localized enzymes are coloured dark green in the image. First, dihydroxyacetone phosphate (or glycerone phosphate) from glycolysis is used by the cytosolic enzyme glycerol-3-phosphate dehydrogenase [NAD(+)] to synthesize sn-glycerol 3-phosphate. Second, the mitochondrial outer membrane enzyme glycerol-3-phosphate acyltransferase esterifies an acyl-group to the sn-1 position of sn-glycerol 3-phosphate to form 1-acyl-sn-glycerol 3-phosphate (lysophosphatidic acid or LPA). Third, the enzyme 1-acyl-sn-glycerol-3-phosphate acyltransferase converts LPA into phosphatidic acid (PA or 1,2-diacyl-sn-glycerol 3-phosphate) by esterifying an acyl-group to the sn-2 position of the glycerol backbone. PA is then transferred to the inner mitochondrial membrane to continue cardiolipin synthesis. Fourth, magnesium-dependent phosphatidate cytidylyltransferase catalyzes the conversion of PA into CDP-diacylglycerol. Fifth, CDP-diacylglycerol--glycerol-3-phosphate 3-phosphatidyltransferase synthesizes phosphatidylglycerophosphate (PGP). Sixth, phosphatidylglycerophosphatase and protein-tyrosine phosphatase dephosphorylates PGP to form phosphatidylglycerol (PG). Last, cardiolipin synthase catalyzes the synthesis of cardiolipin by transferring a phosphatidyl group from a second CDP-diacylglycerol to PG. It requires a divalent metal cation cofactor.

Proteins
Glycerol-3-phosphate dehydrogenase [NAD(+)], cytoplasmic (GPD1, P21695); 1-Acyl-sn-glycerol-3-phosphate acyltransferase epsilon (AGPAT5, Q9NUQ2); Phosphatidate cytidylyltransferase 2 (CDS2, O95674); CDP-diacylglycerol--glycerol-3-phosphate 3-phosphatidyltransferase, mitochondrial (PGS1, Q32NB8); Phosphatidylglycerophosphatase and protein-tyrosine phosphatase 1 (PTPMT1, Q8WUK0); Cardiolipin synthase (CRLS1, Q9UJA2); Glycerol-3-phosphate acyltransferase

Genes in the diagram
GPAM

Metabolites
CDP-DG(18:1(9Z)/16:0); CDP-DG(22:5(7Z,10Z,13Z,16Z,19Z)/22:5(7Z,10Z,13Z,16Z,19Z)); Clupanodonoyl-CoA; Coenzyme A; Cytidine monophosphate; Cytidine triphosphate; Dihydroxyacetone phosphate; Glycerol 3-phosphate; Hydrogen Ion; LysoPA(22:5(7Z,10Z,13Z,16Z,19Z)/0:0); NAD; NADH; PA(22:5(7Z,10Z,13Z,16Z,19Z)/22:5(7Z,10Z,13Z,16Z,19Z)); PG(16:0/16:0); PGP(22:5(7Z,10Z,13Z,16Z,19Z)/22:5(7Z,10Z,13Z,16Z,19Z)); Phosphate; Pyrophosphate; Water

Reactions among these elements
1. Dihydroxyacetone phosphate + NADH => Glycerol 3-phosphate + NAD; catalyst: Glycerol-3-phosphate dehydrogenase [NAD(+)], cytoplasmic (GPD1)
2. Clupanodonoyl-CoA + Glycerol 3-phosphate => Coenzyme A + LysoPA(22:5(7Z,10Z,13Z,16Z,19Z)/0:0); catalyst: Glycerol-3-phosphate acyltransferase (GPAM)
3. LysoPA(22:5(7Z,10Z,13Z,16Z,19Z)/0:0) + Clupanodonoyl-CoA => PA(22:5(7Z,10Z,13Z,16Z,19Z)/22:5(7Z,10Z,13Z,16Z,19Z)) + Coenzyme A; catalyst: 1-Acyl-sn-glycerol-3-phosphate acyltransferase epsilon (AGPAT5)
4. Cytidine triphosphate + PA(22:5(7Z,10Z,13Z,16Z,19Z)/22:5(7Z,10Z,13Z,16Z,19Z)) => Pyrophosphate + CDP-DG(22:5(7Z,10Z,13Z,16Z,19Z)/22:5(7Z,10Z,13Z,16Z,19Z)); catalyst: Phosphatidate cytidylyltransferase 2 (CDS2)
5. CDP-DG(22:5(7Z,10Z,13Z,16Z,19Z)/22:5(7Z,10Z,13Z,16Z,19Z)) + Glycerol 3-phosphate => PGP(22:5(7Z,10Z,13Z,16Z,19Z)/22:5(7Z,10Z,13Z,16Z,19Z)) + Cytidine monophosphate; catalyst: CDP-diacylglycerol--glycerol-3-phosphate 3-phosphatidyltransferase, mitochondrial (PGS1)

References
PMID 16678169, PMID 21173190, PMID 22409430, PMID 16460752, PMID 24549054, PMID 7772607, PMID 14702039, PMID 17974005